Path2Models BMID000000141237: Methane metabolism
Organism: Streptococcus gordonii str. Challis substr. CH1
14 reactions and 25 genes.
The model assigns no subsystems; reactions are grouped by the KEGG pathway of their KEGG reaction, so a group may be only a fragment of its pathway. Arrows are two-way because the pipeline did not curate directions.

- D-fructofuranose 1,6-bisphosphate(4-) <-> D-glyceraldehyde 3-phosphate + glycerone phosphate in the intracellular. D-fructose-1,6-bisphosphate D-glyceraldehyde-3-phosphate-lyase (glycerone-phosphate-forming) (EC 4.1.2.13), encoded by SGO_1745.
- 3-phospho-D-glycerate <-> 2-phospho-D-glycerate in the intracellular. 2-Phospho-D-glycerate 2,3-phosphomutase (EC 5.4.2.1, 5.4.2.4), encoded by SGO_0314 or SGO_0315 or SGO_0391 or SGO_0392 or SGO_0704 or SGO_0754.
- H2O + phosphoenolpyruvate <-> 2-phospho-D-glycerate in the intracellular. 2-phospho-D-glycerate hydro-lyase (phosphoenolpyruvate-forming) (EC 4.2.1.11), encoded by SGO_1426.
- H(+) + D-fructofuranose 1,6-bisphosphate(4-) + ADP <-> ATP + beta-D-fructofuranose 6-phosphate(2-) in the intracellular. ATP:D-fructose-6-phosphate 1-phosphotransferase (EC 2.7.1.11), encoded by SGO_1340 or SGO_0813.
- H2O + D-fructofuranose 1,6-bisphosphate(4-) <-> beta-D-fructofuranose 6-phosphate(2-) + phosphate in the intracellular. D-Fructose-1,6-bisphosphate 1-phosphohydrolase (EC 3.1.3.11), encoded by SGO_0813 or SGO_1340.
- H2O + O-phospho-L-serine <-> L-serine + phosphate in the intracellular. O-phospho-L-serine phosphohydrolase (EC 3.1.3.2, 3.1.3.26, 3.1.3.3, 3.1.3.8), encoded by SGO_1430.
- (6R)-5,10-methylenetetrahydrofolate + H2O + glycine <-> L-serine + (6S)-5,6,7,8-tetrahydrofolate in the intracellular. 5,10-Methylenetetrahydrofolate:glycine hydroxymethyltransferase (EC 2.1.2.1), encoded by SGO_1151.
- H2O + glycine + 5,10-methylenetetrahydromethanopterin(3-) <-> L-serine + 5,6,7,8-tetrahydromethanopterin(3-) in the intracellular. 5,10-methylenetetrahydromethanopterin:glycine hydroxymethyltransferase (EC 2.1.2.-, 2.1.2.1), encoded by SGO_1151.
- L-serine + glyoxylate <-> glycine + 3-hydroxypyruvate in the intracellular. L-Serine:glyoxylate aminotransferase (EC 2.6.1.45), encoded by SGO_1151.
- CoA + acetyl phosphate(2-) <-> acetyl-CoA(4-) + phosphate in the intracellular. acetyl-CoA:phosphate acetyltransferase (EC 2.3.1.8), encoded by SGO_1219.
- H(+) + CO(2) + reduced ferredoxin + acetyl-CoA(4-) <-> CoA + oxidized ferredoxin + pyruvate in the intracellular. pyruvate:ferredoxin 2-oxidoreductase (CoA-acetylating) (EC 1.2.7.-, 1.2.7.1), encoded by SGO_0247 or SGO_1130 or SGO_1131 or SGO_1132 or SGO_1133 or SGO_1788.
- H2O + pyruvate + ATP <-> 2 H(+) + AMP + phosphoenolpyruvate + phosphate in the intracellular. ATP:pyruvate,water phosphotransferase (EC 2.7.9.2), encoded by SGO_0936 or SGO_0940 or SGO_1339.
- H(+) + oxaloacetate + phosphate <-> CO(2) + H2O + phosphoenolpyruvate in the intracellular. phosphate:oxaloacetate carboxy-lyase (adding phosphate;phosphoenolpyruvate-forming) (EC 4.1.1.31), encoded by SGO_0760 or SGO_1656.
- acetyl phosphate(2-) + ADP <-> acetate + ATP in the intracellular. ATP:acetate phosphotransferase (EC 2.7.2.1, 2.7.2.15), encoded by SGO_1916.

Genes: SGO_1745, SGO_1426, SGO_0314, SGO_0315, SGO_0391, SGO_0392, SGO_0704, SGO_0754, SGO_1340, SGO_0813, SGO_1430, SGO_1151, SGO_1219, SGO_1916, SGO_0760, SGO_1656, SGO_0936, SGO_0940, SGO_1339, SGO_0247, SGO_1130, SGO_1131, SGO_1132, SGO_1133, SGO_1788